A KEGG organism pathway
Organism: Bifidobacterium longum subsp. longum F8 (Prokaryotes > Bacteria > Actinomycetota > Bifidobacterium)
Projected from a reference pathway through KEGG orthologs, so not all of it need apply to this organism.

[Reactions]
- Succinate <=> Fumarate. Quinone + Succinate <=> Hydroquinone + Fumarate (R02164, EC 1.3.5.1). Catalysed by succinate dehydrogenase flavoprotein subunit: BIL_11660; succinate dehydrogenase iron-sulfur subunit: BIL_11670.
- Pyruvate => Acetyl-CoA. Acetyl-CoA + Formate <=> CoA + Pyruvate (R00212, EC 2.3.1.54). Catalysed by formate C-acetyltransferase: BIL_11800.
- Pyruvate => (S)-2-Acetolactate. (S)-2-Acetolactate + CO2 <=> 2 Pyruvate (R00226, EC 2.2.1.6). Catalysed by acetolactate synthase I/III small subunit: BIL_15560.

This pathway is Butanoate metabolism - Bifidobacterium longum subsp. longum F8.
KEGG pathway blg00650
Class: Metabolism > Carbohydrate metabolism
